Path2Models BMID000000140752: Streptomycin biosynthesis
Organism: Streptococcus infantarius (strain CJ18)
7 reactions and 7 genes.
The model assigns no subsystems; reactions are grouped by the KEGG pathway of their KEGG reaction, so a group may be only a fragment of its pathway. Arrows are two-way because the pipeline did not curate directions.

- H(+) + beta-D-glucose 6-phosphate(2-) + ADP <=> ATP + D-glucopyranose in the intracellular. ATP:D-glucose 6-phosphotransferase (EC 2.7.1.1, 2.7.1.2), encoded by Sinf_0470.
- H2O + 1D-myo-inositol 3-phosphate(2-) <=> myo-inositol + phosphate in the intracellular. 1D-myo-Inositol 3-phosphate phosphohydrolase (EC 3.1.3.25), encoded by Sinf_0996.
- H(+) + dTDP-4-dehydro-6-deoxy-L-mannose(2-) + NADPH <=> NADP(+) + dTDP-6-deoxy-beta-L-mannose in the intracellular. dTDP-6-deoxy-L-talose:NADP+ 4-oxidoreductase (EC 1.1.1.133, 1.1.1.134), encoded by Sinf_0731.
- dTDP-4-dehydro-6-deoxy-L-mannose(2-) <=> dTDP-4-dehydro-6-deoxy-alpha-D-glucose in the intracellular. dTDP-4-dehydro-6-deoxy-D-glucose 3,5-epimerase (EC 5.1.3.13), encoded by Sinf_0647.
- H2O + dTDP-4-dehydro-6-deoxy-alpha-D-glucose <=> dTDP-alpha-D-glucose in the intracellular. dTDPglucose 4,6-hydro-lyase (EC 4.2.1.46), encoded by Sinf_0648.
- H(+) + diphosphate(3-) + dTDP-alpha-D-glucose <=> H(+) + dTTP(3-) + alpha-D-glucose 1-phosphate(2-) in the intracellular. dTTP:alpha-D-glucose-1-phosphate thymidylyltransferase (EC 2.7.7.24, 2.7.7.33), encoded by Sinf_0646.
- beta-D-glucose 6-phosphate(2-) <=> alpha-D-glucose 1-phosphate(2-) in the intracellular. alpha-D-Glucose 1-phosphate 1,6-phosphomutase (EC 5.4.2.2, 5.4.2.5), encoded by Sinf_0963.